Phosphatidylcholine Biosynthesis PC(18:0/24:0) (SMP0086893, PW087912)

Organism: Rattus norvegicus
Category: Metabolite Pathway / Metabolic

Description
Phosphatidylcholines (PC) are a class of phospholipids that incorporate a phosphocholine headgroup into a diacylglycerol backbone. They are the most abundant phospholipid in eukaryotic cell membranes and has both structural and signalling roles. In eukaryotes, there exist two phosphatidylcholine biosynthesis pathways: the Kennedy pathway and the methylation pathway. The Kennedy pathway begins with the direct phosphorylation of free choline into phosphocholine followed by conversion into CDP-choline and subsequently phosphatidylcholine. It is the major synthesis route in animals. The methylation pathway involves the 3 successive methylations of phosphatidylethanolamine to form phosphatidylcholine. The first reaction of the Kennedy pathway involves the cytosol-localized enzyme choline/ethanolamine kinase catalyzing the conversion of choline into phosphocholine. Second, choline-phosphate cytidylyltransferase, localized to the endoplasmic reticulum membrane, catalyzes the conversion of phosphocholine to CDP-choline. Last, choline/ethanolaminephosphotransferase catalyzes phosphatidylcholine biosynthesis from CDP-choline. It requires either magnesium or manganese ions as cofactors. A parallel Kennedy pathway forms phosphatidylethanolamine from ethanolamine - the only difference being a different enzyme, ethanolamine-phosphate cytidylyltransferase, catalyzing the second step. Phosphatidylethanolamine is also synthesized from phosphatidylserine in the mitochondrial membrane by phosphatidylserine decarboxylase. Phosphatidylethanolamine funnels into the methylation pathway in which phosphatidylethanolamine N-methyltransferase (PEMT) then catalyzes three sequential N-methylation steps to convert phosphatidylethanolamine to phosphatidylcholine. PEMT uses S-adenosyl-L-methionine as a methyl donor.

Reactions
1. PS(18:0/24:0) => Carbon dioxide + PE(18:0/24:0); catalysed by Phosphatidylserine decarboxylase proenzyme, mitochondrial (Pisd)
2. Transport: PE(18:0/24:0) [Endoplasmic Reticulum Membrane] => PE(18:0/24:0) [Mitochondrial membrane]
3. Transport: PE(18:0/24:0) [Mitochondrial Inner Membrane] => PE(18:0/24:0) [Mitochondrial membrane]
4. S-Adenosylmethionine + PE(18:0/24:0) => S-Adenosylhomocysteine + PE-NMe(18:0/24:0); catalysed by Phosphatidylethanolamine N-methyltransferase (Pemt)
5. S-Adenosylmethionine + PE-NMe(18:0/24:0) => S-Adenosylhomocysteine + PE-NMe2(18:0/24:0); catalysed by Phosphatidylethanolamine N-methyltransferase (Pemt); EC 2.1.1.71
6. PE-NMe2(18:0/24:0) + S-Adenosylmethionine => S-Adenosylhomocysteine + PC(18:0/24:0); catalysed by Phosphatidylethanolamine N-methyltransferase (Pemt); EC 2.1.1.71
7. Transport: PC(18:0/24:0) [Endoplasmic Reticulum Membrane] => PC(18:0/24:0) [Mitochondrial membrane]
8. Ethanolamine + Adenosine triphosphate => Adenosine diphosphate + Hydrogen Ion + O-Phosphoethanolamine; catalysed by Choline/ethanolamine kinase (Chka); EC 2.7.1.82
9. Cytidine triphosphate + O-Phosphoethanolamine => CDP-Ethanolamine + Pyrophosphate; catalysed by Ethanolamine-phosphate cytidylyltransferase (Pcyt2); EC 2.7.7.14
10. CDP-Ethanolamine + DG(18:0/24:0/0:0) => Cytidine monophosphate + PE(18:0/24:0); catalysed by Cholinephosphotransferase 1 (Chpt1)
11. Choline + Adenosine triphosphate => Adenosine diphosphate + Phosphorylcholine; catalysed by Choline/ethanolamine kinase (Chka)
12. Cytidine triphosphate + Phosphorylcholine => CDP-Choline + Pyrophosphate; catalysed by Choline-phosphate cytidylyltransferase (Pcyt1a); EC 2.7.7.15
13. DG(18:0/24:0/0:0) + CDP-Choline => Cytidine monophosphate + Hydrogen Ion + PC(18:0/24:0); catalysed by Cholinephosphotransferase 1 (Chpt1)

Proteins
Phosphatidylethanolamine N-methyltransferase (Pemt, Q08388); Phosphatidylserine decarboxylase proenzyme, mitochondrial (Pisd, D3ZAW2); Choline-phosphate cytidylyltransferase A (Pcyt1a, P19836); Ethanolamine-phosphate cytidylyltransferase (Pcyt2, O88637); Choline kinase alpha (Chka, Q01134); Cholinephosphotransferase 1 (Chpt1, Q66H21)

Metabolites
Adenosine diphosphate; Adenosine triphosphate; CDP-Choline; CDP-Ethanolamine; Carbon dioxide; Choline; Cytidine monophosphate; Cytidine triphosphate; DG(18:0/24:0/0:0); Ethanolamine; Hydrogen Ion; O-Phosphoethanolamine; PC(18:0/24:0); PE(18:0/24:0); PE-NMe(18:0/24:0); PE-NMe2(18:0/24:0); PS(18:0/24:0); Phosphorylcholine; Pyrophosphate; S-Adenosylhomocysteine; S-Adenosylmethionine

References
PMID 10493918, PMID 15489334, PMID 22673903, PMID 2166941, PMID 8381041